Streptomycin biosynthesis in Shewanella frigidimarina NCIMB 400
Subsystem of KBase model GCF_000014705.1, a genome-scale metabolic model of Shewanella frigidimarina NCIMB 400. It holds 5 reactions and 6 genes.
The model file names no subsystems; reactions are grouped by the subsystem or pathway that their identifiers have in BiGG, VMH, KEGG or MetaCyc, so a group may be only a fragment of its pathway.

1. dTTP:alpha-D-glucose-1-phosphate thymidylyltransferase, EC 2.7.7.24
   Glucose-1-phosphate + TTP <-> PPi + dTDPglucose  (cytosol)
   Genes: rfbA and rfbA

2. dTDPglucose 4,6-hydro-lyase, EC 4.2.1.46
   dTDPglucose -> H2O + dTDP-4-oxo-6-deoxy-D-glucose  (cytosol)
   Genes: SFRI_RS07055 and rfbB and rfbB

3. dTDP-4-dehydro-6-deoxy-D-glucose 3,5-epimerase, EC 5.1.3.13
   dTDP-4-oxo-6-deoxy-D-glucose <-> dTDP-4-oxo-L-rhamnose  (cytosol)
   Genes: rfbC and rfbC

4. dTDP-6-deoxy-L-mannose:NADP+ 4-oxidoreductase, EC 1.1.1.133
   NADP + dTDP-rhamnose <-> NADPH + H+ + dTDP-4-oxo-L-rhamnose  (cytosol)
   Genes: rfbD and rfbD

5. 1D-myo-Inositol 3-phosphate phosphohydrolase, EC 3.1.3.25
   H2O + Inositol 3-phosphate -> Phosphate + L-Inositol  (cytosol)
   Genes: suhB

Genes: rfbC, SFRI_RS07055, rfbB, rfbA, suhB, rfbD